Valine, leucine and isoleucine degradation in Mycoplasmoides pneumoniae 54089
Subsystem of 1263756.3 (emmamglass/PATHGENN), a genome-scale metabolic model of Mycoplasmoides pneumoniae 54089. It holds 3 reactions and 1 gene.
The model file names no subsystems; reactions are grouped by the subsystem or pathway that their identifiers have in BiGG, VMH, KEGG or MetaCyc, so a group may be only a fragment of its pathway.
The model names genes by KEGG entries, such as dex:HWD60_13890. These are probably homologs, not this organism's own genes.

1. (S)-3-Hydroxyisobutyryl-CoA hydro-lyase, EC 4.2.1.17
   Methacrylyl-CoA + H2O <=> (S)-3-Hydroxyisobutyryl-CoA  (cytosol)
   Genes: dex:HWD60_13890

2. Enoyl-Coa Hydratase, 3-Hydroxyisovaleryl-Coa Forming, EC 4.2.1.17
   Dimethylacryloyl-CoA + H2O <=> 3-Hydroxyisovaleryl-CoA  (cytosol)
   Genes: dex:HWD60_13890

3. Unsaturated Acyl-Coa Hydratase, EC 4.2.1.17
   2-methyl-3-hydroxy-butyryl-CoA <=> Tiglyl-CoA + H2O  (cytosol)
   Genes: dex:HWD60_13890